blankName (saracardoso/Metabolic_Models): Propanoate metabolism
Organism: Homo sapiens
21 reactions and 45 genes.

- ATP + CoA + propanoate -> AMP + PPi + propanoyl-CoA in the cytosol. MAR00153 (EC 6.2.1.17, 6.2.1.1, 3.1.2.2), encoded by ACSS3 or ACSS2 or ACSS1. PMID 11013297, 11013297, 10843999, 11150295, 1924964, 2009071, 7341659. Closed in the default model.
- AMP + H+ + propanoyl-CoA -> CoA + propinol adenylate in the cytosol. MAR04331 (EC 6.2.1.17, 6.2.1.1), encoded by ACSS3 or ACSS2 or ACSS1. PMID 10843999, 1924964, 2009071, 2884217, 7341659. Closed in the default model.
- H2O + OAA + propanoyl-CoA -> 2-methylcitrate + CoA + H+ in the cytosol. MAR08078, no gene assigned.
- 2-oxobutyrate + CoA + NAD+ -> CO2 + NADH + propanoyl-CoA in the mitochondria. MAR03800 (EC 1.2.7.2), encoded by BCKDHB and DLD and DBT and BCKDHA. PMID 2649080, 283398, 3718468, 9381974.
- FAD + propanoyl-CoA -> acrylyl-CoA + FADH2 in the mitochondria. MAR03212 (EC 1.3.99.3), encoded by ACAD10 or ACADM or ACADS or ACAD8 or ACAD9 or ACADSB or ACAD11. Closed in the default model.
- AMP + PPi + propanoyl-CoA -> ATP + CoA + propanoate in the mitochondria. MAR03797 (EC 6.2.1.17), encoded by ACSS3 or ACSS2 or ACSS1. PMID 10843999, 11150295, 1924964, 2009071, 7341659. Closed in the default model.
- ATP + H+ + propanoate -> PPi + propinol adenylate in the mitochondria. MAR04460 (EC 6.2.1.1, 6.2.1.17), encoded by ACSS3 or ACSS2 or ACSS1. PMID 10843999, 1924964, 2009071, 2884217, 7341659. Closed in the default model.
- 2 propanoyl-CoA <-> CoA + 2-Methyl-3-Oxo-Valeryl Coenzyme A in the mitochondria. Formation of 2-Methyl-3-Oxo-Valeryl Coa (EC 2.3.1.9), encoded by ACAT1.
- H2O + 2-Methyl-3-Oxo-Valeryl Coenzyme A -> CoA + H+ + 2-Methyl-3-Oxo-Valerate in the mitochondria. Formation of 2-Methyl-3-Oxo-Valerate, no gene assigned.
- H+ + malonyl-CoA -> acetyl-CoA + CO2 in the cytosol. MAR04105 (EC 4.1.1.9), encoded by MLYCD. PMID 101148, 10455107, 15003260, 4180063, 4731972, 5578610, 9869665.
- H+ + malonyl-CoA -> acetyl-CoA + CO2 in the mitochondria. MAR04106 (EC 4.1.1.9), encoded by MLYCD. PMID 101148, 10455107, 15003260, 4180063, 4731972, 5578610, 9869665.
- H+ + malonyl-CoA -> acetyl-CoA + CO2 in the peroxisome. MAR04107 (EC 4.1.1.9), encoded by MLYCD. PMID 101148, 10455107, 15003260, 4180063, 4731972, 5578610, 9869665.
- ATP + H+ + propanoate -> PPi + propinol adenylate in the cytosol. MAR04459 (EC 6.2.1.1, 6.2.1.17), encoded by ACSS3 or ACSS2 or ACSS1. PMID 10843999, 1924964, 2009071, 2884217, 7341659. Closed in the default model.
- acetoacetate + H+ -> acetone + CO2 in the mitochondria. MAR04464 (EC 4.1.1.4), no gene assigned. PMID 4076528, 4624981, 963888.
- 3-hydroxypropionyl-CoA + H2O -> CoA + H+ + hydracrylate in the mitochondria. MAR04741 (EC 3.1.2.4), encoded by HIBCH. PMID 10989434, 8188708, 8824301.
- hydracrylate + NAD+ -> 3-oxopropanoate + H+ + NADH in the mitochondria. MAR04497 (EC 1.1.1.59), encoded by DHCR24. PMID 13672942.
- 3-oxopropanoate + CoA + NAD+ -> acetyl-CoA + CO2 + NADH in the mitochondria. MAR04282 (EC 1.2.1.18, 1.2.1.27), encoded by ALDH6A1. PMID 10989432, 1527093, 2768248, 4285894.
- 2 H+ + malonyl-CoA + NADPH -> H2O + NADP+ + 3-oxopropionyl-CoA in the mitochondria. MAR09803, no gene assigned. Closed in the default model.
- 3-hydroxypropionyl-CoA + NADP+ -> H+ + NADPH + 3-oxopropionyl-CoA in the mitochondria. MAR09804 (EC 1.1.1.-), encoded by HSD17B14 or HSD3B7 or DHRS2 or HTATIP2 or RDH10 or MDH1B or RDH12 or CBR4 or CTBP1 or RDH13 or BDH2 or HSD11B1L or SDR9C7 or SDR16C5 or HSD11B2 or SDR42E2 or SDR42E1 or WWOX or AKR1C1 or ADH5 or AKR1B10 or HSD17B11 or AKR1C4 or HSD17B8 or AKR1B15 or RDH14. Closed in the default model.
- ATP + CoA + propanoate -> ADP + Pi + propanoyl-CoA in the cytosol. Acetate Coenzyme A Ligase (ADP-Forming) (EC 6.2.1.13), encoded by ACSS2. PMID 10843999.
- H+ + NADH + 2-Methyl-3-Oxo-Valerate <-> NAD+ + 2-Methyl-3-Hydroxy-Valerate in the cytosol. Formation of 2-Methyl-3-Hydroxy-Valerate, no gene assigned.

Genes: ACSS3, ACSS2, ACSS1, ACAD10, ACADM, ACADS, ACAD8, ACAD9, ACADSB, ACAD11, BCKDHB, DLD, DBT, BCKDHA, MLYCD, ALDH6A1, DHCR24, HIBCH, HSD17B14, HSD3B7, DHRS2, HTATIP2, RDH10, MDH1B, RDH12, CBR4, CTBP1, RDH13, BDH2, HSD11B1L, SDR9C7, SDR16C5, HSD11B2, SDR42E2, SDR42E1, WWOX, AKR1C1, ADH5, AKR1B10, HSD17B11, AKR1C4, HSD17B8, AKR1B15, RDH14, ACAT1